One subsystem of Lachnospiraceae_species_MODEL (pavan-kumar-s/community_modelling), a genome-scale metabolic model of an organism or community that the file does not name: 6 reactions and 5 genes.
The model file names no subsystems; reactions are grouped by the subsystem or pathway that their identifiers have in BiGG, VMH, KEGG or MetaCyc, so a group may be only a fragment of its pathway.

- 2-Oxoglutarate + L-Isoleucine <=> L-Glutamate + 3MOP in the cytosol. L-Isoleucine:2-oxoglutarate aminotransferase (EC 2.6.1.42), encoded by Lachnospiraceae_species.CDS.963.
- 2-Oxoglutarate + L-Valine <=> L-Glutamate + 3-Methyl-2-oxobutanoate in the cytosol. L-Valine:2-oxoglutarate aminotransferase (EC 2.6.1.6, 2.6.1.42), encoded by Lachnospiraceae_species.CDS.963.
- 2-Oxoglutarate + L-Leucine <=> L-Glutamate + 4MOP in the cytosol. L-Leucine:2-oxoglutarate aminotransferase (EC 2.6.1.67, 2.6.1.6, 2.6.1.42), encoded by Lachnospiraceae_species.CDS.963.
- H2O + Methacrylyl-CoA <=> (S)-3-Hydroxyisobutyryl-CoA in the cytosol. (S)-3-Hydroxyisobutyryl-CoA hydro-lyase (EC 4.2.1.17), encoded by Lachnospiraceae_species.CDS.1777 and Lachnospiraceae_species.CDS.415 and Lachnospiraceae_species.CDS.1819.
- 2-methyl-3-hydroxy-butyryl-CoA <=> H2O + Tiglyl-CoA in the cytosol. (2S,3S)-3-Hydroxy-2-methylbutanoyl-CoA hydro-liase (EC 4.2.1.17), encoded by Lachnospiraceae_species.CDS.1777 and Lachnospiraceae_species.CDS.415 and Lachnospiraceae_species.CDS.1819.
- Acetyl-CoA + Propionyl-CoA <=> CoA + 2-Methylacetoacetyl-CoA in the cytosol. acetyl-CoA:propanoyl-CoA 2-C-acetyltransferase (EC 2.3.1.16, 2.3.1.9), encoded by Lachnospiraceae_species.CDS.416.

Subsystem: Valine, leucine and isoleucine degradation